Generated by homology with MetaCyc database (JunGeng/Microbiota-D3), a genome-scale metabolic model of an organism or community that the file does not name: subsystems with one or two reactions (part 3 of 3)

streptomycin biosynthesis
- CTP + alpha-D-glucopyranose 1-phosphate + H+ ⇌ CDP-alpha-D-glucose + diphosphate in the system. alpha-D-glucose-1-phosphate cytidylyltransferase (EC 2.7.7.33), encoded by WP_005358266.1.
- alpha-D-glucopyranose 1-phosphate ⇌ D-glucose-6-phosphate in the system. phosphoglucomutase;alpha-phosphoglucomutase (EC 5.4.2.2), encoded by WP_005352671.1.

juvenile hormone III biosynthesis I
- (2E,6E)-farnesyl diphosphate + H2O → (2E,6E)-farnesyl phosphate + H+ + phosphate in the system. farnesyl diphosphate phosphohydrolase;farnesyl diphosphate phosphatase (EC 3.6.1.68), encoded by WP_005356751.1. PMID 19168029.

tetrapyrrole biosynthesis I (from glutamate)
- ATP + L-glutamate + GLT-tRNAs → AMP + Charged-GLT-tRNAs + diphosphate in the system. glutamatemdashtRNA ligase;glutamyl-tRNAGlu synthetase (EC 6.1.1.17), encoded by WP_005356512.1.

L-selenocysteine biosynthesis I (bacteria)
- ATP + L-serine + ALA-tRNAs → AMP + L-seryl-SEC-tRNAs + diphosphate in the system. seryl-tRNAsec synthetase;L-serine:tRNASec ligase (AMP-forming) (EC 6.1.1.11), encoded by WP_015519698.1.

L-selenocysteine biosynthesis II (archaea and eukaryotes)
- ATP + L-serine + ALA-tRNAs → AMP + L-seryl-SEC-tRNAs + diphosphate in the system. seryl-tRNAsec synthetase;L-serine:tRNASec ligase (AMP-forming) (EC 6.1.1.11), encoded by WP_015519698.1.

glutaminyl-tRNAgln biosynthesis via transamidation
- ATP + GLN-tRNAs + L-glutamate → AMP + L-glutamyl-tRNAGln + diphosphate in the system. glutamyl-tRNAGln synthetase (EC 6.1.1.24), encoded by WP_005356512.1.
- ATP + L-glutamine + L-glutamyl-tRNAGln + H2O → ADP + Charged-GLN-tRNAs + L-glutamate + H+ + phosphate in the system. aspartyl-tRNAAsn amidotransferase;glutamyl-tRNA(Gln) amidotransferase;glutamyl-tRNAGln amidotransferase (EC 6.3.5.7), encoded by WP_005352399.1 or WP_005352402.1.

alpha-diglucosyldiacylglycerol biosynthesis
- UDP-alpha-D-glucose + 1,2-Diacyl-sn-glycerol → 1,2-Diacyl-3-O-(alpha-D-glucopyranosyl)-sn-glycerol + H+ + UDP in the system. 1,2-diacylglycerol 3-alpha-glucosyltransferase;alpha-monoglucosyldiacylglycerol synthase (EC 2.4.1.337), encoded by WP_005353465.1.
- 1,2-Diacyl-3-O-(alpha-D-glucopyranosyl)-sn-glycerol + UDP-alpha-D-glucose → 12-DIACYL-3-O-ALPHA-D-GLUCOPYRANOSYL1 + H+ + UDP in the system. alpha-diglucosyldiacylglycerol synthase (EC 2.4.1.208), encoded by WP_005356223.1.

(R)- and (S)-3-hydroxybutanoate biosynthesis (engineered)
- acetoacetyl-CoA + NADPH + H+ → (3R)-3-hydroxybutanoyl-CoA + NADP+ in the system. acetoacetyl-CoA reductase;3-hydroxybutyryl-CoA dehydrogenase (EC 1.1.1.36), encoded by WP_005353549.1. PMID 10099235.

acetyl-CoA fermentation to butanoate II
- acetoacetyl-CoA + NADPH + H+ → (3R)-3-hydroxybutanoyl-CoA + NADP+ in the system. acetoacetyl-CoA reductase;3-hydroxybutyryl-CoA dehydrogenase (EC 1.1.1.36), encoded by WP_005353549.1. PMID 10099235.

ethylmalonyl-CoA pathway
- acetoacetyl-CoA + NADPH + H+ → (3R)-3-hydroxybutanoyl-CoA + NADP+ in the system. acetoacetyl-CoA reductase;3-hydroxybutyryl-CoA dehydrogenase (EC 1.1.1.36), encoded by WP_005353549.1. PMID 10099235.

polyhydroxybutanoate biosynthesis
- acetoacetyl-CoA + NADPH + H+ → (3R)-3-hydroxybutanoyl-CoA + NADP+ in the system. acetoacetyl-CoA reductase;3-hydroxybutyryl-CoA dehydrogenase (EC 1.1.1.36), encoded by WP_005353549.1. PMID 10099235.

type IV lipoteichoic acid biosynthesis (S. pneumoniae)
- UDP-alpha-D-glucose + 1,2-Diacyl-sn-glycerol → 1,2-Diacyl-3-O-(alpha-D-glucopyranosyl)-sn-glycerol + H+ + UDP in the system. 1,2-diacylglycerol 3-alpha-glucosyltransferase;alpha-monoglucosyldiacylglycerol synthase (EC 2.4.1.337), encoded by WP_005353465.1.
- CDP-choline + GalNAc-GalNAc-(Rib-ol)-P-Glc-AATGal-PP-undecaprenol → CMP + (Chol-P-GalNAc)-GalNAc-(Rib-ol)-P-Glc-AATGal-PP-undecaprenol + H+ in the system. GalNAc-GalNAc-Rbo-P-Glc-AATGal-PP-undecaprenol phosphocholine transferase, encoded by WP_005354094.1.

L-lysine biosynthesis V
- ATP + C-terminal-L-glutamyl-gamma-L-alpha-aminoadipate(3-) → ADP + C-terminal-L-glutamyl-gamma-L-alpha-aminoadipate 6-phosphate(4-) in the system. [LysW]-L-L-2-aminoadipate 6-kinase;[LysW]-L-2aminoadipate 6-kinase;[LysW]-L-2-aminoadipate 6-kinase, encoded by WP_005352839.1.
- 2-oxoglutarate + L-2-aminoadipate ⇌ 2-oxoadipate + L-glutamate in the system. 2-aminoadipatee:2-oxoglutarate aminotransferase;2-aminoadipate-2-oxoglutarate aminotransferase;L-2-aminoadipate aminotransferase;alpha-aminoadipate aminotransferase (EC 2.6.1.39), encoded by WP_005357359.1.

cis-zeatin biosynthesis
- dimethylallyl diphosphate + 16S -rRNA adenine → 2-methylthio-N-dimethylallyladenosine37 in tRNA + diphosphate in the system. tRNA dimethylallyltransferase (EC 2.5.1.75), encoded by WP_005352013.1.

L-asparagine biosynthesis III (tRNA-dependent)
- ATP + L-glutamine + L-aspartyl-tRNAAsn + H2O → ADP + Charged-ASN-tRNAs + L-glutamate + H+ + phosphate in the system. anspartyl-tRNA(Asn) amidotransferase;glutamyl-tRNAGln amidotransferase (EC 6.3.5.6), encoded by WP_005352402.1.

NAD/NADP-NADH/NADPH cytosolic interconversion (yeast)
- NADP+ + D-threo-isocitrate ⇌ 2-oxoglutarate + CO2 + NADPH in the system. isocitrate dehydrogenase;NADP-dependent isocitrate dehydrogenase;NADP+-dependent isocitrate dehydrogenase (EC 1.1.1.42), encoded by WP_005353122.1.
- ATP + NAD+ → ADP + NADP+ + H+ in the system. NAD kinase;NAD(+) kinase (EC 2.7.1.23), encoded by WP_005353166.1.

taurine degradation III
- 2-oxoglutarate + taurine ⇌ L-glutamate + sulfoacetaldehyde in the system. taurine:alpha-ketoglutarate aminotransferase;taurine:2-oxoglutarate aminotransferase (EC 2.6.1.55), encoded by WP_005356389.1.

L-homomethionine biosynthesis
- 5-(methylsulfanyl)-2-oxopentanoate + Amino-Acids-20 ⇌ 2-Oxo-carboxylates + L-homomethionine in the system. 2-oxo-5-methylthiopentanoate aminotransferase, encoded by WP_005356204.1.

2-methylcitrate cycle I
- oxaloacetate + propanoyl-CoA + H2O ⇌ CoA + (2S,3S)-2-methylcitrate + H+ in the system. 2-methylcitrate synthase (EC 2.3.3.5), encoded by WP_005355710.1.

2-methylcitrate cycle II
- oxaloacetate + propanoyl-CoA + H2O ⇌ CoA + (2S,3S)-2-methylcitrate + H+ in the system. 2-methylcitrate synthase (EC 2.3.3.5), encoded by WP_005355710.1.

L-lysine biosynthesis IV
- 2-oxoglutarate + L-2-aminoadipate ⇌ 2-oxoadipate + L-glutamate in the system. 2-aminoadipatee:2-oxoglutarate aminotransferase;2-aminoadipate-2-oxoglutarate aminotransferase;L-2-aminoadipate aminotransferase;alpha-aminoadipate aminotransferase (EC 2.6.1.39), encoded by WP_005357359.1.

L-lysine degradation II (L-pipecolate pathway)
- 2-oxoglutarate + L-2-aminoadipate ⇌ 2-oxoadipate + L-glutamate in the system. 2-aminoadipatee:2-oxoglutarate aminotransferase;2-aminoadipate-2-oxoglutarate aminotransferase;L-2-aminoadipate aminotransferase;alpha-aminoadipate aminotransferase (EC 2.6.1.39), encoded by WP_005357359.1.

L-lysine degradation V
- 2-oxoglutarate + L-2-aminoadipate ⇌ 2-oxoadipate + L-glutamate in the system. 2-aminoadipatee:2-oxoglutarate aminotransferase;2-aminoadipate-2-oxoglutarate aminotransferase;L-2-aminoadipate aminotransferase;alpha-aminoadipate aminotransferase (EC 2.6.1.39), encoded by WP_005357359.1.

L-lysine degradation XI (mammalian)
- 2-oxoglutarate + L-2-aminoadipate ⇌ 2-oxoadipate + L-glutamate in the system. 2-aminoadipatee:2-oxoglutarate aminotransferase;2-aminoadipate-2-oxoglutarate aminotransferase;L-2-aminoadipate aminotransferase;alpha-aminoadipate aminotransferase (EC 2.6.1.39), encoded by WP_005357359.1.

fructose degradation
- ATP + beta-D-fructofuranose 1-phosphate → ADP + beta-D-fructose 1,6-bisphosphate + H+ in the system. 1-phosphofructokinase (EC 2.7.1.56), encoded by WP_005355860.1.

L-glutamate degradation V (via hydroxyglutarate)
- (E)-glutaconyl-CoA + H+ → CO2 + crotonyl-CoA in the system. glutaconyl-CoA decarboxylase, encoded by WP_005355237.1.

linezolid resistance
- 23S-rRNA-adenine-2503 + 2 Reduced-2Fe-2S-Ferredoxins + 2 S-Adenosyl-L-methionine → 23S-rRNA-8-methyladenine2503 + S-adenosyl-L-homocysteine + 5'-deoxyadenosine + L-methionine + 2 Oxidized-2Fe-2S-Ferredoxins in the system. 23S rRNA (adenine2503-C8)-methyltransferase (EC 2.1.1.224), encoded by WP_005356994.1.

thymine degradation
- 5,6-dihydrothymine + H2O ⇌ 3-(carbamoylamino)-2-methylpropanoate + H+ in the system. dihydrothymine amidohydrolase;dihydrothyminidase;dihydrothymine hydrolase (EC 3.5.2.2), encoded by WP_005356384.1.

L-glutamate biosynthesis I
- 2-oxoglutarate + L-glutamine + NADPH + H+ → 2 L-glutamate + NADP+ in the system. L-glutamate:NADP+ oxidoreductase (transaminating);glutamate synthase (EC 1.4.1.13), encoded by WP_005352497.1.

L-glutamine degradation II
- 2-oxoglutarate + L-glutamine + NADPH + H+ → 2 L-glutamate + NADP+ in the system. L-glutamate:NADP+ oxidoreductase (transaminating);glutamate synthase (EC 1.4.1.13), encoded by WP_005352497.1.

ATP biosynthesis
- ATP + H2O ⇌ ADP + H+ + phosphate in the system. ATP synthase;H+-translocating V-ATPase;ATP hydrolase (EC 7.1.2.2), encoded by WP_005353013.1 or WP_005355799.1 or WP_005355809.1 or WP_005355811.1 or WP_005356585.1.

adenosylcobalamin salvage from cobalamin
- 2 CPD-20904 + Reduced-Flavoproteins → 2 CPD-20905 + Oxidized-Flavoproteins + 2 H+ in the system. cob(II)alamin reductase, encoded by WP_005356977.1.

cobalamin salvage (eukaryotic)
- 2 CPD-20904 + Reduced-Flavoproteins → 2 CPD-20905 + Oxidized-Flavoproteins + 2 H+ in the system. cob(II)alamin reductase, encoded by WP_005356977.1.

L-phenylalanine degradation IV (mammalian, via side chain)
- ATP + CoA + phenylacetate → AMP + phenylacetyl-CoA + diphosphate in the system. phenylacetate-CoA ligase;phenylacetyl-CoA ligase (EC 6.2.1.30), encoded by WP_005353427.1 or WP_005355151.1 or WP_019662667.1.

penicillin G and penicillin V biosynthesis
- ATP + CoA + phenylacetate → AMP + phenylacetyl-CoA + diphosphate in the system. phenylacetate-CoA ligase;phenylacetyl-CoA ligase (EC 6.2.1.30), encoded by WP_005353427.1 or WP_005355151.1 or WP_019662667.1.

phenylacetate degradation I (aerobic)
- ATP + CoA + phenylacetate → AMP + phenylacetyl-CoA + diphosphate in the system. phenylacetate-CoA ligase;phenylacetyl-CoA ligase (EC 6.2.1.30), encoded by WP_005353427.1 or WP_005355151.1 or WP_019662667.1.

phenylacetate degradation II (anaerobic)
- ATP + CoA + phenylacetate → AMP + phenylacetyl-CoA + diphosphate in the system. phenylacetate-CoA ligase;phenylacetyl-CoA ligase (EC 6.2.1.30), encoded by WP_005353427.1 or WP_005355151.1 or WP_019662667.1.

alginate biosynthesis II (bacterial)
- →. acetyl donor transporter, encoded by WP_005354732.1 or WP_044997076.1.

8-methylmenaquinone biosynthesis
- Menaquinones + Reduced-flavodoxins + 2 S-Adenosyl-L-methionine → 8-Methylmenaquinones + S-adenosyl-L-homocysteine + 5'-deoxyadenosine + L-methionine + Oxidized-flavodoxins + 2 H+ in the system. menaquinone C8-methyltransferase, encoded by WP_005356654.1.

S-methyl-5'-thioadenosine degradation III
- S-methyl-5'-thioadenosine + H+ + H2O → S-methyl-5'-thioinosine + ammonium in the system. 5-methylthioadenosine deaminase;S-methyl-5'-thioadenosine deaminase (EC 3.5.4.31), encoded by WP_005352049.1.

L-arabinose degradation I
- L-ribulose 5-phosphate ⇌ D-xylulose 5-phosphate in the system. L-ribulose-5-phosphate 4-epimerase (EC 5.1.3.4), encoded by WP_005358074.1 or WP_026347356.1.

L-ascorbate degradation I (bacterial, anaerobic)
- L-ribulose 5-phosphate ⇌ D-xylulose 5-phosphate in the system. L-ribulose-5-phosphate 4-epimerase (EC 5.1.3.4), encoded by WP_005358074.1 or WP_026347356.1.

L-ascorbate degradation II (bacterial, aerobic)
- L-ribulose 5-phosphate ⇌ D-xylulose 5-phosphate in the system. L-ribulose-5-phosphate 4-epimerase (EC 5.1.3.4), encoded by WP_005358074.1 or WP_026347356.1.

L-lyxose degradation
- L-ribulose 5-phosphate ⇌ D-xylulose 5-phosphate in the system. L-ribulose-5-phosphate 4-epimerase (EC 5.1.3.4), encoded by WP_005358074.1 or WP_026347356.1.

5,6-dimethylbenzimidazole biosynthesis I (aerobic)
- ATP + riboflavin → ADP + FMN + H+ in the system. riboflavin kinase (EC 2.7.1.26), encoded by WP_019662695.1.

roseoflavin biosynthesis
- ATP + riboflavin → ADP + FMN + H+ in the system. riboflavin kinase (EC 2.7.1.26), encoded by WP_019662695.1.

6-methylpretetramide biosynthesis
- ATP + L-glutamine + malonyl-CoA + H2O → AMP + malonamoyl-CoA + L-glutamate + diphosphate + H+ in the system. malonamoyl-CoA synthetase, encoded by WP_019662468.1.

L-rhamnose degradation I
- ATP + CPD-16567 → ADP + H+ + L-rhamnulose 1-phosphate in the system. rhamnulokinase (EC 2.7.1.5), encoded by WP_005355417.1.

pyridoxal 5'-phosphate biosynthesis II
- aldehydo-D-ribose 5-phosphate + D-glyceraldehyde 3-phosphate + L-glutamine → L-glutamate + H+ + pyridoxal 5'-phosphate + phosphate + 3 H2O in the system. pyridoxal 5'-phosphate synthase (EC 4.3.3.6), encoded by WP_005356496.1.

D-arabitol degradation
- ATP + D-xylulose → ADP + H+ + D-xylulose 5-phosphate in the system. D-xylulokinase;xylulose kinase;D-xyulokinase;D-xylulose kinase (EC 2.7.1.17), encoded by WP_005353362.1.

D-xylose degradation I
- ATP + D-xylulose → ADP + H+ + D-xylulose 5-phosphate in the system. D-xylulokinase;xylulose kinase;D-xyulokinase;D-xylulose kinase (EC 2.7.1.17), encoded by WP_005353362.1.

xylitol degradation
- ATP + D-xylulose → ADP + H+ + D-xylulose 5-phosphate in the system. D-xylulokinase;xylulose kinase;D-xyulokinase;D-xylulose kinase (EC 2.7.1.17), encoded by WP_005353362.1.

pyrimidine ribonucleosides degradation
- phosphate + uridine ⇌ alpha-D-ribose-1-phosphate + uracil in the system. uridine phosphorylase (EC 2.4.2.2, 2.4.2.3), encoded by WP_005352782.1.

pyrimidine nucleobases salvage I
- 5-phospho-alpha-D-ribose 1-diphosphate + uracil → diphosphate + UMP in the system. uracil phosphoribosyltransferase (EC 2.4.2.9), encoded by WP_005354995.1.

UDP-alpha-D-galactose biosynthesis
- UDP-alpha-D-glucose ⇌ UDP-alpha-D-galactose in the system. UDP-glucose 4-epimerase;UDP-galactose 4-epimerase;UDP-D-glucose/UDP-D-galactose 4-epimerase;UDP-glucose-4-epimerase (EC 5.1.3.2), encoded by WP_005353208.1.

colanic acid building blocks biosynthesis
- UDP-alpha-D-glucose ⇌ UDP-alpha-D-galactose in the system. UDP-glucose 4-epimerase;UDP-galactose 4-epimerase;UDP-D-glucose/UDP-D-galactose 4-epimerase;UDP-glucose-4-epimerase (EC 5.1.3.2), encoded by WP_005353208.1.

UDP-N-acetyl-D-galactosamine biosynthesis I
- UDP-N-acetyl-alpha-D-glucosamine ⇌ UDP-N-acetyl-alpha-D-galactosamine in the system. UDP-N-acetylglucosamine C4-epimerase;UDP-N-acetylgalactosamine 4-epimerase;UDP-N-acetylglucosamine 4-epimerase;UDP-N-acetylglucosamine 4'-epimerase;UDP-N-acetyl-glucosamine 4-epimerase (EC 5.1.3.7), encoded by WP_005353208.1.

NAD biosynthesis from 2-amino-3-carboxymuconate semialdehyde
- 2 H+ + 5-phospho-alpha-D-ribose 1-diphosphate + quinolinate → CO2 + beta-nicotinate D-ribonucleotide + diphosphate in the system. quinolinate phosphoribosyl transferase (decarboxylating);quinolinate phosphoribosyltransferase (decarboxylating);nicotinate-nucleotide pyrophosphorylase (EC 2.4.2.19), encoded by WP_005352639.1.
- ATP + beta-nicotinate D-ribonucleotide + H+ → nicotinate adenine dinucleotide + diphosphate in the system. nicotinate mononucleotide adenylyltransferase;nicotinate-mononucleotide adenylyltransferase;nicotinamide mononucleotide adenylyltransferase;nicotinate nucleotide adenylyltransferase (EC 2.7.7.18), encoded by WP_005357852.1.

sucrose degradation V (sucrose alpha-glucosidase)
- D-glyceraldehyde 3-phosphate ⇌ glycerone phosphate in the system. triose phosphate isomerase;D-glyceraldehyde-3-phosphate aldose-ketose-isomerase;triosephosphate isomerase;triose-phosphate isomerase (EC 5.3.1.1), encoded by WP_005357436.1.

Methanobacterium thermoautotrophicum biosynthetic metabolism
- ATP + hydrogencarbonate + pyruvate → ADP + oxaloacetate + H+ + phosphate in the system. pyruvate carboxylase (EC 6.4.1.1), encoded by WP_005358107.1.

L-arginine degradation VI (arginase 2 pathway)
- (S)-1-pyrroline-5-carboxylate + NADH-P-OR-NOP + 2 H+ → NAD(P)+ + L-proline in the system. pyrroline-5-carboxylate reductase;PCA reductase (EC 1.5.1.2), encoded by WP_005356069.1.

L-ornithine degradation II (Stickland reaction)
- (S)-1-pyrroline-5-carboxylate + NADH-P-OR-NOP + 2 H+ → NAD(P)+ + L-proline in the system. pyrroline-5-carboxylate reductase;PCA reductase (EC 1.5.1.2), encoded by WP_005356069.1.

L-proline biosynthesis II (from arginine)
- (S)-1-pyrroline-5-carboxylate + NADH-P-OR-NOP + 2 H+ → NAD(P)+ + L-proline in the system. pyrroline-5-carboxylate reductase;PCA reductase (EC 1.5.1.2), encoded by WP_005356069.1.
- carbamoyl phosphate + L-ornithine ⇌ L-citrulline + H+ + phosphate in the system. L-ornithine carbamoyltransferase;ornithine carbamoyltransferase, catabolic (EC 2.1.3.3), encoded by WP_005352843.1.

4-amino-2-methyl-5-diphosphomethylpyrimidine biosynthesis
- 4-amino-2-methyl-5-(phosphooxymethyl)pyrimidine + ATP → ADP + 4-amino-2-methyl-5-(diphosphooxymethyl)pyrimidine in the system. 4-amino-2-methyl-5-phosphomethylpyrimidine kinase;HMP-P kinase;4-amino-2-methyl-5-hydroxymethylpyrimidine phosphate kinase;hydroxymethylpyrimidine phosphate (HMP-P) kinase (EC 2.7.4.7), encoded by WP_005358358.1.

4-amino-2-methyl-5-diphosphomethylpyrimidine biosynthesis (yeast)
- 4-amino-2-methyl-5-(phosphooxymethyl)pyrimidine + ATP → ADP + 4-amino-2-methyl-5-(diphosphooxymethyl)pyrimidine in the system. 4-amino-2-methyl-5-phosphomethylpyrimidine kinase;HMP-P kinase;4-amino-2-methyl-5-hydroxymethylpyrimidine phosphate kinase;hydroxymethylpyrimidine phosphate (HMP-P) kinase (EC 2.7.4.7), encoded by WP_005358358.1.
- 5-phospho-beta-D-ribosylamine + L-glutamate + diphosphate ⇌ L-glutamine + 5-phospho-alpha-D-ribose 1-diphosphate + H2O in the system. amidophosphoribosyltransferase;phosphoribosylpyrophosphate amidotransferase (EC 2.4.2.14), encoded by WP_005357640.1 or WP_005357642.1.

hydroxymethylpyrimidine salvage
- ATP + 4-amino-2-methyl-5-pyrimidinemethanol → ADP + 4-amino-2-methyl-5-(phosphooxymethyl)pyrimidine + H+ in the system. HMP kinase;4-amino-2-methyl-5-hydroxymethylpyrimidine kinase;hydroxymethylpyrimidine (HMP) kinase (EC 2.7.1.49), encoded by WP_005358358.1.
- 4-amino-2-methyl-5-(phosphooxymethyl)pyrimidine + ATP → ADP + 4-amino-2-methyl-5-(diphosphooxymethyl)pyrimidine in the system. 4-amino-2-methyl-5-phosphomethylpyrimidine kinase;HMP-P kinase;4-amino-2-methyl-5-hydroxymethylpyrimidine phosphate kinase;hydroxymethylpyrimidine phosphate (HMP-P) kinase (EC 2.7.4.7), encoded by WP_005358358.1.

(S)-propane-1,2-diol degradation
- propanoyl-CoA + phosphate ⇌ CoA + propanoyl phosphate in the system. phosphate propionyltransferase;phosphate propanoyltransferase (EC 2.3.1.222), encoded by WP_005357161.1. PMID 17158662.

L-threonine degradation I
- propanoyl-CoA + phosphate ⇌ CoA + propanoyl phosphate in the system. phosphate propionyltransferase;phosphate propanoyltransferase (EC 2.3.1.222), encoded by WP_005357161.1. PMID 17158662.

L-cysteine biosynthesis IX (Trichomonas vaginalis)
- 2-oxoglutarate + 3-phospho-L-serine ⇌ 3-phosphooxypyruvate + L-glutamate in the system. phosphoserine transaminase;phosphoserine aminotransferase;3-phosphoserine aminotransferase (EC 2.6.1.52), encoded by WP_005355548.1.
- 3-phospho-D-glycerate + NAD+ ⇌ 3-phosphooxypyruvate + NADH + H+ in the system. D-3-phosphoglycerate dehydrogenase (EC 1.1.1.95), encoded by WP_005355557.1.

L-serine biosynthesis I
- 2-oxoglutarate + 3-phospho-L-serine ⇌ 3-phosphooxypyruvate + L-glutamate in the system. phosphoserine transaminase;phosphoserine aminotransferase;3-phosphoserine aminotransferase (EC 2.6.1.52), encoded by WP_005355548.1.
- 3-phospho-D-glycerate + NAD+ ⇌ 3-phosphooxypyruvate + NADH + H+ in the system. D-3-phosphoglycerate dehydrogenase (EC 1.1.1.95), encoded by WP_005355557.1.

pyrimidine deoxyribonucleosides salvage
- dUMP + (-)CH2H4folate → DIHYDROFOLATE-GLU-N + dTMP in the system. dTMP synthase;thymidylate synthase;5,10-methylenetetrahydrofolate:dUMP C-methyltransferase (EC 2.1.1.45), encoded by WP_005357371.1.

L-threonine biosynthesis
- O-phospho-L-homoserine + H2O → phosphate + L-threonine in the system. threonine synthase (EC 4.2.3.1), encoded by WP_005356778.1.

iso-bile acids biosynthesis II
- 3-dehydrolithocholate + NADPH + H+ → isolithocholate + NADP+ in the system. 3-oxo-lithocholate 3-dehydrogenase;isolithocholate 3-dehydrogenase (EC 1.1.1.393), encoded by WP_005355455.1.
- 3-dehydrodeoxycholate + NADPH + H+ → isodeoxycholate + NADP+ in the system. 3-oxo-deoxycholate 3-dehydrogenase (EC 1.1.1.393), encoded by WP_005355455.1.

L-threonine degradation V
- L-threonine → 2-oxobutanoate + ammonium in the system. L-threonine ammonia-lyase;threonine deaminase;threonine dehydratase;L-threonine deaminase (EC 4.3.1.19), encoded by WP_005354703.1.

propanoyl CoA degradation I
- ATP + hydrogencarbonate + propanoyl-CoA ⇌ ADP + (S)-methylmalonyl-CoA + H+ + phosphate in the system. propionyl-CoA carboxylase;propionyl CoA carboxylase (EC 6.4.1.3), encoded by WP_005358109.1.

thiamine salvage II
- ATP + 5-(2-hydroxyethyl)-4-methylthiazole → ADP + H+ + 4-methyl-5-(2-phosphooxyethyl)thiazole in the system. hydroxyethylthiazole kinase (EC 2.7.1.50), encoded by WP_005353863.1.
- 4-amino-2-methyl-5-(diphosphooxymethyl)pyrimidine + H+ + 4-methyl-5-(2-phosphooxyethyl)thiazole → diphosphate + thiamine phosphate in the system. TMP diphosphorylase;thiamine-phosphate diphosphorylase;thiamine monophosphate pyrophosphorylase;thiamine phosphate synthase (EC 2.5.1.3), encoded by WP_005358358.1.

thiamine diphosphate biosynthesis IV (eukaryotes)
- 4-amino-2-methyl-5-(diphosphooxymethyl)pyrimidine + H+ + 4-methyl-5-(2-phosphooxyethyl)thiazole → diphosphate + thiamine phosphate in the system. TMP diphosphorylase;thiamine-phosphate diphosphorylase;thiamine monophosphate pyrophosphorylase;thiamine phosphate synthase (EC 2.5.1.3), encoded by WP_005358358.1.

L-phenylalanine biosynthesis III (cytosolic, plants)
- prephenate + H+ ⇌ CO2 + 3-phenyl-2-oxopropanoate + H2O in the system. prephenate dehydratase (EC 4.2.1.51), encoded by WP_019662752.1.

D-galactosamine and N-acetyl-D-galactosamine degradation
- ATP + D-tagatofuranose 6-phosphate → ADP + H+ + D-tagatofuranose 1,6-bisphosphate in the system. 6-phosphotagatose kinase;D-tagatose-6-phosphate kinase (EC 2.7.1.144), encoded by WP_005353358.1.

N-acetyl-D-galactosamine degradation
- ATP + D-tagatofuranose 6-phosphate → ADP + H+ + D-tagatofuranose 1,6-bisphosphate in the system. 6-phosphotagatose kinase;D-tagatose-6-phosphate kinase (EC 2.7.1.144), encoded by WP_005353358.1.

galactitol degradation
- ATP + D-tagatofuranose 6-phosphate → ADP + H+ + D-tagatofuranose 1,6-bisphosphate in the system. 6-phosphotagatose kinase;D-tagatose-6-phosphate kinase (EC 2.7.1.144), encoded by WP_005353358.1.

lactose and galactose degradation I
- ATP + D-tagatofuranose 6-phosphate → ADP + H+ + D-tagatofuranose 1,6-bisphosphate in the system. 6-phosphotagatose kinase;D-tagatose-6-phosphate kinase (EC 2.7.1.144), encoded by WP_005353358.1.

chitin biosynthesis
- alpha-D-glucopyranose 1-phosphate ⇌ D-glucose-6-phosphate in the system. phosphoglucomutase;alpha-phosphoglucomutase (EC 5.4.2.2), encoded by WP_005352671.1.
- D-glucose-6-phosphate ⇌ beta-D-fructofuranose 6-phosphate in the system. phosphohexose isomerase;phosphoglucose isomerase;glucose-6-phosphate isomerase;Glucose-6-phosphate isomerase;glucose 6-phosphate isomerase (EC 5.3.1.9), encoded by WP_005353800.1.

glycogen degradation II
- alpha-D-glucopyranose 1-phosphate ⇌ D-glucose-6-phosphate in the system. phosphoglucomutase;alpha-phosphoglucomutase (EC 5.4.2.2), encoded by WP_005352671.1.

starch degradation III
- alpha-D-glucopyranose 1-phosphate ⇌ D-glucose-6-phosphate in the system. phosphoglucomutase;alpha-phosphoglucomutase (EC 5.4.2.2), encoded by WP_005352671.1.

starch degradation V
- alpha-D-glucopyranose 1-phosphate ⇌ D-glucose-6-phosphate in the system. phosphoglucomutase;alpha-phosphoglucomutase (EC 5.4.2.2), encoded by WP_005352671.1.

sucrose degradation IV (sucrose phosphorylase)
- alpha-D-glucopyranose 1-phosphate ⇌ D-glucose-6-phosphate in the system. phosphoglucomutase;alpha-phosphoglucomutase (EC 5.4.2.2), encoded by WP_005352671.1.
- D-glucose-6-phosphate ⇌ beta-D-fructofuranose 6-phosphate in the system. phosphohexose isomerase;phosphoglucose isomerase;glucose-6-phosphate isomerase;Glucose-6-phosphate isomerase;glucose 6-phosphate isomerase (EC 5.3.1.9), encoded by WP_005353800.1.

L-arginine degradation II (AST pathway)
- 2-oxoglutarate + N2-succinyl-L-ornithine ⇌ N2-succinyl-L-glutamate 5-semialdehyde + L-glutamate in the system. succinylornithine transaminase (EC 2.6.1.81), encoded by WP_005352841.1.

cardiolipin biosynthesis I
- CDP-DAG + sn-glycerol 3-phosphate → CMP + 1-(3-sn-phosphatidyl)-sn-glycerol 3-phosphate + H+ in the system. CDP-diacylglycerol glycerol-3-phosphate 3-phosphatidyltransferase;phosphatidylglycerophosphate synthase;CDP-diacylglycerol--glycerol-3-phosphate 3-phosphatidyltransferase;phosphatidylglycerolphosphate synthase (EC 2.7.8.5), encoded by WP_005355752.1.

cardiolipin biosynthesis II
- CDP-DAG + sn-glycerol 3-phosphate → CMP + 1-(3-sn-phosphatidyl)-sn-glycerol 3-phosphate + H+ in the system. CDP-diacylglycerol glycerol-3-phosphate 3-phosphatidyltransferase;phosphatidylglycerophosphate synthase;CDP-diacylglycerol--glycerol-3-phosphate 3-phosphatidyltransferase;phosphatidylglycerolphosphate synthase (EC 2.7.8.5), encoded by WP_005355752.1.

cardiolipin biosynthesis III
- CDP-DAG + sn-glycerol 3-phosphate → CMP + 1-(3-sn-phosphatidyl)-sn-glycerol 3-phosphate + H+ in the system. CDP-diacylglycerol glycerol-3-phosphate 3-phosphatidyltransferase;phosphatidylglycerophosphate synthase;CDP-diacylglycerol--glycerol-3-phosphate 3-phosphatidyltransferase;phosphatidylglycerolphosphate synthase (EC 2.7.8.5), encoded by WP_005355752.1.

phosphatidylglycerol biosynthesis I (plastidic)
- CDP-DAG + sn-glycerol 3-phosphate → CMP + 1-(3-sn-phosphatidyl)-sn-glycerol 3-phosphate + H+ in the system. CDP-diacylglycerol glycerol-3-phosphate 3-phosphatidyltransferase;phosphatidylglycerophosphate synthase;CDP-diacylglycerol--glycerol-3-phosphate 3-phosphatidyltransferase;phosphatidylglycerolphosphate synthase (EC 2.7.8.5), encoded by WP_005355752.1.

phosphatidylglycerol biosynthesis II (non-plastidic)
- CDP-DAG + sn-glycerol 3-phosphate → CMP + 1-(3-sn-phosphatidyl)-sn-glycerol 3-phosphate + H+ in the system. CDP-diacylglycerol glycerol-3-phosphate 3-phosphatidyltransferase;phosphatidylglycerophosphate synthase;CDP-diacylglycerol--glycerol-3-phosphate 3-phosphatidyltransferase;phosphatidylglycerolphosphate synthase (EC 2.7.8.5), encoded by WP_005355752.1.

sulfoacetaldehyde degradation I
- acetyl-CoA + phosphate ⇌ acetyl phosphate + CoA in the system. phosphate acetyltransferase;phosphotransacetylase (EC 2.3.1.8), encoded by WP_005357161.1.

sulfolactate degradation II
- acetyl-CoA + phosphate ⇌ acetyl phosphate + CoA in the system. phosphate acetyltransferase;phosphotransacetylase (EC 2.3.1.8), encoded by WP_005357161.1.

1,5-anhydrofructose degradation
- D-glucose-6-phosphate ⇌ beta-D-fructofuranose 6-phosphate in the system. phosphohexose isomerase;phosphoglucose isomerase;glucose-6-phosphate isomerase;Glucose-6-phosphate isomerase;glucose 6-phosphate isomerase (EC 5.3.1.9), encoded by WP_005353800.1.

D-sorbitol biosynthesis I
- D-glucose-6-phosphate ⇌ beta-D-fructofuranose 6-phosphate in the system. phosphohexose isomerase;phosphoglucose isomerase;glucose-6-phosphate isomerase;Glucose-6-phosphate isomerase;glucose 6-phosphate isomerase (EC 5.3.1.9), encoded by WP_005353800.1.

GDP-mannose biosynthesis
- D-glucose-6-phosphate ⇌ beta-D-fructofuranose 6-phosphate in the system. phosphohexose isomerase;phosphoglucose isomerase;glucose-6-phosphate isomerase;Glucose-6-phosphate isomerase;glucose 6-phosphate isomerase (EC 5.3.1.9), encoded by WP_005353800.1.

formaldehyde oxidation I
- D-glucose-6-phosphate ⇌ beta-D-fructofuranose 6-phosphate in the system. phosphohexose isomerase;phosphoglucose isomerase;glucose-6-phosphate isomerase;Glucose-6-phosphate isomerase;glucose 6-phosphate isomerase (EC 5.3.1.9), encoded by WP_005353800.1.

sucrose biosynthesis III
- D-glucose-6-phosphate ⇌ beta-D-fructofuranose 6-phosphate in the system. phosphohexose isomerase;phosphoglucose isomerase;glucose-6-phosphate isomerase;Glucose-6-phosphate isomerase;glucose 6-phosphate isomerase (EC 5.3.1.9), encoded by WP_005353800.1.

spermidine biosynthesis I
- putrescine + S-adenosyl 3-(methylsulfanyl)propylamine ⇌ S-methyl-5'-thioadenosine + H+ + spermidine in the system. spermidine synthase (EC 2.5.1.16), encoded by WP_019662754.1.

D-cycloserine biosynthesis
- acetyl-CoA + L-serine → O-acetyl-L-serine + CoA in the system. serine acetyltransferase;serine O-acetyltransferase (EC 2.3.1.30), encoded by WP_015517893.1.

L-cysteine biosynthesis VII (from S-sulfo-L-cysteine)
- acetyl-CoA + L-serine → O-acetyl-L-serine + CoA in the system. serine acetyltransferase;serine O-acetyltransferase (EC 2.3.1.30), encoded by WP_015517893.1.

seleno-amino acid biosynthesis (plants)
- acetyl-CoA + L-serine → O-acetyl-L-serine + CoA in the system. serine acetyltransferase;serine O-acetyltransferase (EC 2.3.1.30), encoded by WP_015517893.1.

L-citrulline degradation
- carbamoyl phosphate + L-ornithine ⇌ L-citrulline + H+ + phosphate in the system. L-ornithine carbamoyltransferase;ornithine carbamoyltransferase, catabolic (EC 2.1.3.3), encoded by WP_005352843.1.

2'-deoxymugineic acid phytosiderophore biosynthesis
- ATP + L-methionine + H2O → diphosphate + phosphate + S-Adenosyl-L-methionine in the system. methionine adenosyltransferase;S-adenosylmethionine synthetase;S-adenosylmethionine synthase (EC 2.5.1.6), encoded by WP_005355103.1.

S-adenosyl-L-methionine biosynthesis
- ATP + L-methionine + H2O → diphosphate + phosphate + S-Adenosyl-L-methionine in the system. methionine adenosyltransferase;S-adenosylmethionine synthetase;S-adenosylmethionine synthase (EC 2.5.1.6), encoded by WP_005355103.1.

ethylene biosynthesis I (plants)
- ATP + L-methionine + H2O → diphosphate + phosphate + S-Adenosyl-L-methionine in the system. methionine adenosyltransferase;S-adenosylmethionine synthetase;S-adenosylmethionine synthase (EC 2.5.1.6), encoded by WP_005355103.1.

aliphatic glucosinolate biosynthesis, side chain elongation cycle
- Amino-Acids-20 + 6-(methylsulfanyl)-2-oxohexanoate ⇌ 2-Oxo-carboxylates + L-dihomomethionine in the system. 2-oxo-6-methylthiohexanoate aminotransferase, encoded by WP_005356204.1.

NAD salvage pathway I (PNC VI cycle)
- ATP + beta-nicotinate D-ribonucleotide + H+ → nicotinate adenine dinucleotide + diphosphate in the system. nicotinate mononucleotide adenylyltransferase;nicotinate-mononucleotide adenylyltransferase;nicotinamide mononucleotide adenylyltransferase;nicotinate nucleotide adenylyltransferase (EC 2.7.7.18), encoded by WP_005357852.1.

NAD salvage pathway II (PNC IV cycle)
- ATP + beta-nicotinate D-ribonucleotide + H+ → nicotinate adenine dinucleotide + diphosphate in the system. nicotinate mononucleotide adenylyltransferase;nicotinate-mononucleotide adenylyltransferase;nicotinamide mononucleotide adenylyltransferase;nicotinate nucleotide adenylyltransferase (EC 2.7.7.18), encoded by WP_005357852.1.

NAD salvage pathway V (PNC V cycle)
- ATP + beta-nicotinate D-ribonucleotide + H+ → nicotinate adenine dinucleotide + diphosphate in the system. nicotinate mononucleotide adenylyltransferase;nicotinate-mononucleotide adenylyltransferase;nicotinamide mononucleotide adenylyltransferase;nicotinate nucleotide adenylyltransferase (EC 2.7.7.18), encoded by WP_005357852.1.

pyridine nucleotide cycling (plants)
- ATP + beta-nicotinate D-ribonucleotide + H+ → nicotinate adenine dinucleotide + diphosphate in the system. nicotinate mononucleotide adenylyltransferase;nicotinate-mononucleotide adenylyltransferase;nicotinamide mononucleotide adenylyltransferase;nicotinate nucleotide adenylyltransferase (EC 2.7.7.18), encoded by WP_005357852.1.

NAD phosphorylation and dephosphorylation
- ATP + NAD+ → ADP + NADP+ + H+ in the system. NAD kinase;NAD(+) kinase (EC 2.7.1.23), encoded by WP_005353166.1.

NAD phosphorylation and transhydrogenation
- ATP + NAD+ → ADP + NADP+ + H+ in the system. NAD kinase;NAD(+) kinase (EC 2.7.1.23), encoded by WP_005353166.1.

NAD/NADH phosphorylation and dephosphorylation
- ATP + NAD+ → ADP + NADP+ + H+ in the system. NAD kinase;NAD(+) kinase (EC 2.7.1.23), encoded by WP_005353166.1.

NAD/NADP-NADH/NADPH mitochondrial interconversion (yeast)
- ATP + NAD+ → ADP + NADP+ + H+ in the system. NAD kinase;NAD(+) kinase (EC 2.7.1.23), encoded by WP_005353166.1.

peptidoglycan biosynthesis I (meso-diaminopimelate containing)
- undecaprenyldiphospho-N-acetylmuramoyl-L-alanyl-gamma-D-glutamyl-meso-2,6-diaminopimeloyl-D-alanyl-D-alanine + UDP-N-acetyl-alpha-D-glucosamine ⇌ ditrans,octacis-undecaprenyldiphospho-[(N-acetyl-beta-D-glucosaminyl)-(1,4)-]-N-acetyl-alpha-D-muramoyl-L-alanyl-gamma-D-glutamyl-meso-2,6-diaminopimeloyl-D-alanyl-D-alanine + H+ + UDP in the system. N-acetylglucosaminyl transferase (EC 2.4.1.227), encoded by WP_005357886.1.

CMP-8-amino-3,8-dideoxy-D-manno-octulosonate biosynthesis
- 8-amino-3,8-dideoxy-alpha-D-manno-octulosonate + CTP → CMP-8-amino-3,8-dideoxy-alpha-D-manno-octulosonate + diphosphate in the system. 8-amino-3,8-dideoxy-manno-octulosonate cytidylyltransferase (EC 2.7.7.90), encoded by WP_005358259.1.

peptidoglycan maturation (meso-diaminopimelate containing)
- CPD-17927 + H2O → CPD-17926 + D-alanine in the system. D-alanyl-D-alanine carboxypeptidase;peptidoglycan DD-carboxypeptidase (EC 3.4.16.4), encoded by WP_005353803.1 or WP_005358116.1.

formaldehyde oxidation VII (THF pathway)
- (-)CH2H4folate + NADP+ ⇌ 5-10-METHENYL-THF-GLU-N + NADPH in the system. NADP-dependent methylene tetrahydrofolate dehydrogenase;NADP+-dependent methylenetetrahydrofolate dehydrogenase;NADP-dependent methylenetetrahydrofolate dehydrogenase;5,10-methylenetetrahydrofolate:NADP+ oxidoreductase (EC 1.5.1.5), encoded by WP_005355345.1.
- 5-10-METHENYL-THF-GLU-N + H2O ⇌ FORMYL-THF-GLU-N + H+ in the system. methenyl tetrahydrofolate cyclohydrolase;methenyltetrahydrofolate cyclohydrolase;5,10-methenyltetrahydrofolate 5-hydrolase (decyclizing);5,10-methenyl-tetrahydropteroyl-[gamma-Glu] 5-hydrolase (decyclizing) (EC 3.5.4.9), encoded by WP_005355345.1.

L-histidine degradation III
- 5-10-METHENYL-THF-GLU-N + H2O ⇌ FORMYL-THF-GLU-N + H+ in the system. methenyl tetrahydrofolate cyclohydrolase;methenyltetrahydrofolate cyclohydrolase;5,10-methenyltetrahydrofolate 5-hydrolase (decyclizing);5,10-methenyl-tetrahydropteroyl-[gamma-Glu] 5-hydrolase (decyclizing) (EC 3.5.4.9), encoded by WP_005355345.1.

methanol oxidation to carbon dioxide
- methanol + NAD+ ⇌ formaldehyde + NADH + H+ in the system. methanol dehydrogenase;formaldehyde reductase (EC 1.1.1.244), encoded by WP_005356390.1.

methanol oxidation to formaldehyde II
- methanol + NAD+ ⇌ formaldehyde + NADH + H+ in the system. methanol dehydrogenase;formaldehyde reductase (EC 1.1.1.244), encoded by WP_005356390.1.

3-hydroxy-L-homotyrosine biosynthesis
- acetyl-CoA + 3-(4-hydroxyphenyl)pyruvate + H2O → CoA + 2-(4-hydroxybenzyl)-malate + H+ in the system. 2-(4-hydroxybenzyl)-malate synthase, encoded by WP_019662392.1. PMID 22998630.

C4 photosynthetic carbon assimilation cycle, NADP-ME type
- (S)-malate + NADP+ → CO2 + NADPH + pyruvate in the system. malate dehydrogenase (oxaloacetate-decarboxylating) (NADP+) (EC 1.1.1.40), encoded by WP_005354711.1.

C4 photosynthetic carbon assimilation cycle, PEPCK type
- (S)-malate + NADP+ → CO2 + NADPH + pyruvate in the system. malate dehydrogenase (oxaloacetate-decarboxylating) (NADP+) (EC 1.1.1.40), encoded by WP_005354711.1.